Ubiquinone and other terpenoid-quinone biosynthesis in Lacticaseibacillus paracasei
Subsystem of Lactobacillus paracasei strain RI-210 (Tjmoutinho/Lactobacillus), a genome-scale metabolic model of Lacticaseibacillus paracasei. It holds 7 reactions and 6 genes.
The model file names no subsystems; reactions are grouped by the subsystem or pathway that their identifiers have in BiGG, VMH, KEGG or MetaCyc, so a group may be only a fragment of its pathway.

1. L-Tyrosine:2-oxoglutarate aminotransferase (rxn00527_c), EC 2.6.1.1, 2.6.1.5, 2.6.1.57
   2-Oxoglutarate + L-Tyrosine <-> L-Glutamate + p-hydroxyphenylpyruvate  (cytosol)
   Genes: (1597__SBML_DOTjSBML_DOT__peg_._1460 or 1597__SBML_DOTjSBML_DOT__peg_._198) or (1597__SBML_DOTjSBML_DOT__peg_._1131 or 1597__SBML_DOTjSBML_DOT__peg_._384) or (1597__SBML_DOTjSBML_DOT__peg_._1511 or 1597__SBML_DOTjSBML_DOT__peg_._1521)

2. rxn03397_c, EC 2.1.1.201
   S-Adenosyl-L-methionine + 2-Octaprenyl-6-methoxy-1,4-benzoquinone -> S-Adenosyl-homocysteine + H+ + 2-Octaprenyl-3-methyl-6-methoxy-1,4-benzoquinone  (cytosol)

3. 2-Octaprenyl-3-methyl-6-methoxy-1,4-benzoquinone ,NADPH2:oxygen oxidoreductase (rxn04139_c), EC 1.14.13.-
   NADPH + O2 + H+ + 2-Octaprenyl-3-methyl-6-methoxy-1,4-benzoquinone -> H2O + NADP + 2-Octaprenyl-3-methyl-5-hydroxy-6-methoxy-1,4-benzoquinone  (cytosol)

4. 3-demethylubiquinone-9 3-o-methyltransferase (rxn11946_c), EC 2.1.1.64
   S-Adenosyl-L-methionine + 2-Octaprenyl-3-methyl-5-hydroxy-6-methoxy-1,4-benzoquinone -> S-Adenosyl-homocysteine + H+ + Ubiquinone-8  (cytosol)

5. all-trans-octaprenyl-diphosphate:4-hydroxybenzoate 3-octaprenyltransferase (rxn03893_c), EC 2.5.1.-, 2.5.1.39
   4-Hydroxybenzoate + Farnesylfarnesylgeraniol -> PPi + H+ + 3-Octaprenyl-4-hydroxybenzoate  (cytosol)

6. 3-octaprenyl-4-hydroxybenzoate carboxy-lyase (rxn03393_c), EC 4.1.1.-
   H+ + 3-Octaprenyl-4-hydroxybenzoate -> CO2 + 2-Octaprenylphenol  (cytosol)

7. S-adenosyl-L-methionine:3-(all-trans-octaprenyl)benzene-1,2-diol 2-O-methyltransferase (rxn03395_c), EC 2.1.1.222
   S-Adenosyl-L-methionine + 2-Octaprenyl-6-hydroxyphenol -> S-Adenosyl-homocysteine + H+ + 2-Octaprenyl-6-methoxyphenol  (cytosol)